BiGGr 562_5742: Transport
Organism: Escherichia coli (genome 562.5742)
132 reactions and 107 genes.
The model file names no subsystems; reactions are grouped by the subsystem or pathway that their identifiers have in BiGG, VMH, KEGG or MetaCyc, so a group may be only a fragment of its pathway.

- N-Acetylmuramate [extracellular space] -> N-Acetylmuramate [periplasm]. N-acetylmuramate transport via diffusion (extracellular to periplasm), encoded by MNFGAFFD_01000 or MNFGAFFD_01666 or MNFGAFFD_02149 or MNFGAFFD_03051.
- N-Acetylmuramate [periplasm] + phosphonatoenolpyruvate [cytosol] -> N-acetyl-beta-muramate 6-phosphate [cytosol] + pyruvate [cytosol]. N-acetylmuramate transport via PEP:Pyr PTS (periplasm), encoded by MNFGAFFD_03275 and MNFGAFFD_03274 and MNFGAFFD_03273 and MNFGAFFD_03286.
- nitrate [periplasm] + ubiquinol-8 [cytosol] -> H2O [periplasm] + nitrite [periplasm] + ubiquinone-8 [cytosol]. Nitrate reductase (Ubiquinol-8), encoded by MNFGAFFD_03040 and MNFGAFFD_03037 and MNFGAFFD_03039 and MNFGAFFD_03041 and MNFGAFFD_03038.
- 2 hydron [periplasm] + 3 menaquinol-8 [cytosol] + nitrite [periplasm] -> 2 H2O [periplasm] + 3 menaquinone-8 [cytosol] + ammonium [periplasm]. Nitrite Reductase (Menaquinole-8, periplasm), encoded by MNFGAFFD_00405 and MNFGAFFD_00406 and MNFGAFFD_00407 and MNFGAFFD_00408.
- Periplasmic protein disulfide isomerase I (reduced) [periplasm] + menaquinone-8 [cytosol] -> Periplasmic protein disulfide isomerase I (oxidized) [periplasm] + menaquinol-8 [cytosol]. DsbA protein reoxidation reaction (anaerobic), encoded by MNFGAFFD_01916 and MNFGAFFD_00181.
- 2 hydron [cytosol] + menaquinol-8 [cytosol] + nitrate [cytosol] -> H2O [cytosol] + 2 hydron [periplasm] + menaquinone-8 [cytosol] + nitrite [cytosol]. Nitrate reductase (Menaquinol-8) (periplasm), encoded by (MNFGAFFD_02238 and MNFGAFFD_02239 and MNFGAFFD_02237 and MNFGAFFD_02236) or (MNFGAFFD_01961 and MNFGAFFD_01964 and MNFGAFFD_01963 and MNFGAFFD_01962).
- hydron [periplasm] + thymidine [periplasm] <-> hydron [cytosol] + thymidine [cytosol]. thymidine transport in via proton symport (periplasm), encoded by MNFGAFFD_03263.
- adenosine [periplasm] + hydron [periplasm] <-> adenosine [cytosol] + hydron [cytosol]. adenosine transport in via proton symport (periplasm), encoded by MNFGAFFD_03263.
- cytidine [periplasm] + hydron [periplasm] <-> cytidine [cytosol] + hydron [cytosol]. cytidine transport in via proton symport (periplasm), encoded by MNFGAFFD_03263.
- 2 hydron [cytosol] + nitrate [cytosol] + ubiquinol-8 [cytosol] -> H2O [cytosol] + 2 hydron [periplasm] + nitrite [cytosol] + ubiquinone-8 [cytosol]. Nitrate reductase (Ubiquinol-8) (periplasm), encoded by (MNFGAFFD_02238 and MNFGAFFD_02239 and MNFGAFFD_02237 and MNFGAFFD_02236) or (MNFGAFFD_01961 and MNFGAFFD_01964 and MNFGAFFD_01963 and MNFGAFFD_01962).
- Coprogen [extracellular space] + hydron [periplasm] -> Coprogen [periplasm] + hydron [cytosol]. Coprogen transport via ton system (extracellular), encoded by MNFGAFFD_01835 and MNFGAFFD_01987 and MNFGAFFD_03964 and MNFGAFFD_03965.
- ATP(4-) [cytosol] + Coprogen [periplasm] + H2O [cytosol] -> ADP(3-) [cytosol] + Coprogen [cytosol] + hydron [cytosol] + phosphate [cytosol]. Coprogen transport via ABC system (periplasm), encoded by MNFGAFFD_00901 and MNFGAFFD_00903 and MNFGAFFD_00902.
- Fe(III)dicitrate [extracellular space] + hydron [periplasm] -> Fe(III)dicitrate [periplasm] + hydron [cytosol]. Ferric-dicitrate transport via ton system (extracellular), encoded by MNFGAFFD_01987 and MNFGAFFD_03964 and MNFGAFFD_03965 and MNFGAFFD_00630.
- ATP(4-) [cytosol] + Fe(III)dicitrate [periplasm] + H2O [cytosol] -> ADP(3-) [cytosol] + 2 citrate(3-) [cytosol] + iron(3+) [cytosol] + hydron [cytosol] + phosphate [cytosol]. Iron transport from ferric-dicitrate via ABC system (periplasm), encoded by MNFGAFFD_00626 and MNFGAFFD_00627 and MNFGAFFD_00628 and MNFGAFFD_00629.
- Fe-enterobactin [extracellular space] + hydron [periplasm] -> Fe-enterobactin [periplasm] + hydron [cytosol]. Fe-enterobactin transport via ton system (extracellular), encoded by MNFGAFFD_01318 and MNFGAFFD_01987 and MNFGAFFD_03964 and MNFGAFFD_03965.
- ATP(4-) [cytosol] + Fe-enterobactin [periplasm] + H2O [cytosol] -> ADP(3-) [cytosol] + Fe-enterobactin [cytosol] + hydron [cytosol] + phosphate [cytosol]. Fe-enterobactin transport via ABC system (periplasm), encoded by MNFGAFFD_01324 and MNFGAFFD_01327 and MNFGAFFD_01325 and MNFGAFFD_01323.
- Ferroxamine minus Fe(3) [periplasm] + hydron [periplasm] -> Ferroxamine minus Fe(3) [extracellular space] + hydron [cytosol]. Ferroxamine (minus Fe3) secretion (to extracellular), no gene assigned.
- Fe(III)hydoxamate, unloaded [periplasm] + hydron [periplasm] -> Fe(III)hydoxamate, unloaded [extracellular space] + hydron [cytosol]. Fe(III)hydroxamate unloaded secretion (extracellular), no gene assigned.
- Ferroxamine minus Fe(3) [cytosol] + hydron [periplasm] -> Ferroxamine minus Fe(3) [periplasm] + hydron [cytosol]. Ferroxamine (minus Fe3) secretion (to periplasm), no gene assigned.
- Ferrichrome minus Fe(III) [cytosol] + hydron [periplasm] -> Ferrichrome minus Fe(III) [periplasm] + hydron [cytosol]. Ferrichrome (minus Fe) secretion (to periplasm), no gene assigned.
- Ferrichrome minus Fe(III) [periplasm] + hydron [periplasm] -> Ferrichrome minus Fe(III) [extracellular space] + hydron [cytosol]. Ferrichrome (minus Fe) secretion (to extracellular), no gene assigned.
- 2 hydron [periplasm] + nitrite [periplasm] + 3 ubiquinol-8 [cytosol] -> 2 H2O [periplasm] + ammonium [periplasm] + 3 ubiquinone-8 [cytosol]. Nitrite Reductase (Ubiquinole-8, periplasm), encoded by MNFGAFFD_00405 and MNFGAFFD_00406 and MNFGAFFD_00407 and MNFGAFFD_00408.
- N-Acetyl-D-glucosamine(anhydrous)N-Acetylmuramyl-tripeptide [periplasm] + hydron [periplasm] -> N-Acetyl-D-glucosamine(anhydrous)N-Acetylmuramyl-tripeptide [cytosol] + hydron [cytosol]. GlcNAc-anhMurNAc tripeptide transport in via proton symport (periplasm), encoded by MNFGAFFD_01152.
- N-Acetyl-D-glucosamine(anhydrous)N-Acetylmuramyl-tetrapeptide [periplasm] + hydron [periplasm] -> N-Acetyl-D-glucosamine(anhydrous)N-Acetylmuramyl-tetrapeptide [cytosol] + hydron [cytosol]. GlcNAc-anhMurNAc tetrapeptide transport in via proton symport (periplasm), encoded by MNFGAFFD_01152.
- N-Acetyl-D-glucosamine(anhydrous)N-Acetylmuramic acid [periplasm] + hydron [periplasm] -> N-Acetyl-D-glucosamine(anhydrous)N-Acetylmuramic acid [cytosol] + hydron [cytosol]. GlcNAc-anhMurNAc transport in via proton symport (periplasm), encoded by MNFGAFFD_01152.
- Coprogen unloaded (no Fe(III)) [cytosol] + hydron [periplasm] -> Coprogen unloaded (no Fe(III)) [periplasm] + hydron [cytosol]. Coprogen unloaded secretion, no gene assigned.
- Coprogen unloaded (no Fe(III)) [periplasm] + hydron [periplasm] -> Coprogen unloaded (no Fe(III)) [extracellular space] + hydron [cytosol]. Coprogen unloaded secretion (extracellular), no gene assigned.
- Ferrichrome [extracellular space] + hydron [periplasm] -> Ferrichrome [periplasm] + hydron [cytosol]. Ferrichrome transport via ton system (extracellular), encoded by MNFGAFFD_01987 and MNFGAFFD_03964 and MNFGAFFD_03965 and MNFGAFFD_00900.
- ATP(4-) [cytosol] + Ferrichrome [periplasm] + H2O [cytosol] -> ADP(3-) [cytosol] + Ferrichrome [cytosol] + hydron [cytosol] + phosphate [cytosol]. Ferrichrome transport via ABC system (periplasm), encoded by MNFGAFFD_00903 and MNFGAFFD_00902 and MNFGAFFD_00901.
- Aerobactin [extracellular space] + hydron [periplasm] -> Aerobactin [periplasm] + hydron [cytosol]. Aerobactin transport via ton system (extracellular), no gene assigned.
- Aerobactin [periplasm] + ATP(4-) [cytosol] + H2O [cytosol] -> ADP(3-) [cytosol] + Aerobactin [cytosol] + hydron [cytosol] + phosphate [cytosol]. Aerobactin transport via ABC system (periplasm), encoded by MNFGAFFD_00901 and MNFGAFFD_00903 and MNFGAFFD_00902.
- Fe(III)hydroxamate [extracellular space] + hydron [periplasm] -> Fe(III)hydroxamate [periplasm] + hydron [cytosol]. Fe(III)hydroxamine transport via ton system (extracellular), encoded by MNFGAFFD_01987 and MNFGAFFD_03964 and MNFGAFFD_03965 and MNFGAFFD_00900.
- ATP(4-) [cytosol] + Fe(III)hydroxamate [periplasm] + H2O [cytosol] -> ADP(3-) [cytosol] + Fe(III)hydroxamate [cytosol] + hydron [cytosol] + phosphate [cytosol]. Ferric-dicitrate transport via ABC system (periplasm), encoded by MNFGAFFD_00901 and MNFGAFFD_00902 and MNFGAFFD_00903.
- Fe(III)hydoxamate, unloaded [cytosol] + hydron [periplasm] -> Fe(III)hydoxamate, unloaded [periplasm] + hydron [cytosol]. Fe(III)hydroxamate unloaded secretion, no gene assigned.
- Ferric 2,3-dihydroxybenzoylserine [extracellular space] + hydron [periplasm] -> Ferric 2,3-dihydroxybenzoylserine [periplasm] + hydron [cytosol]. Ferric 2,3-dihydroxybenzoylserine transport via ton system (extracellular), encoded by (MNFGAFFD_01987 and MNFGAFFD_03964 and MNFGAFFD_03965 and MNFGAFFD_01540) or (MNFGAFFD_01987 and MNFGAFFD_03964 and MNFGAFFD_03965 and MNFGAFFD_02991).
- Generic ferrioxamine-Fe-III [extracellular space] + hydron [periplasm] -> Generic ferrioxamine-Fe-III [periplasm] + hydron [cytosol]. Ferroxamine transport via ton system (extracellular), encoded by MNFGAFFD_00900 and MNFGAFFD_01987 and MNFGAFFD_03964 and MNFGAFFD_03965.
- ATP(4-) [cytosol] + Generic ferrioxamine-Fe-III [periplasm] + H2O [cytosol] -> ADP(3-) [cytosol] + Generic ferrioxamine-Fe-III [cytosol] + hydron [cytosol] + phosphate [cytosol]. Ferroxamine transport via ABC system (periplasm), encoded by MNFGAFFD_00902 and MNFGAFFD_00903 and MNFGAFFD_00901.
- 2,3-diaminopropionate [periplasm] + hydron [periplasm] -> 2,3-diaminopropionate [cytosol] + hydron [cytosol]. 2,3-diaminopropionate transport in via proton symport, no gene assigned.
- Fusidic acid [periplasm] + hydron [periplasm] -> Fusidic acid [extracellular space] + hydron [cytosol]. Fusidic acid transport via TolC system, encoded by (MNFGAFFD_01181 and MNFGAFFD_03990 and MNFGAFFD_01180) or (MNFGAFFD_01181 and MNFGAFFD_03990 and MNFGAFFD_03318).
- Fusidic acid [extracellular space] <-> Fusidic acid [periplasm]. Fusidic acid transport via diffusion (extracellular to periplasm), encoded by MNFGAFFD_03051 or MNFGAFFD_01666 or MNFGAFFD_02149 or MNFGAFFD_01000.
- hydron [periplasm] + 3H-indole [periplasm] -> hydron [cytosol] + 3H-indole [cytosol]. Indole transport via proton symport, irreversible (periplasm), encoded by MNFGAFFD_04118.
- hydron [periplasm] + 1-O-methyl-Beta-D-glucuronate [periplasm] -> hydron [cytosol] + 1-O-methyl-Beta-D-glucuronate [cytosol]. 1-O-methyl-Beta-D-glucuronate transport via proton symport (periplasm), encoded by MNFGAFFD_02359.
- menaquinol-8 [cytosol] + nitrate [periplasm] -> H2O [periplasm] + menaquinone-8 [cytosol] + nitrite [periplasm]. Nitrate reductase (Menaquinol-8) (periplasm), encoded by MNFGAFFD_03041 and MNFGAFFD_03038 and MNFGAFFD_03037.
- L-ascorbic acid [periplasm] + phosphonatoenolpyruvate [cytosol] -> L-ascorbate-6-phosphate [cytosol] + pyruvate [cytosol]. L-ascorbate transport via PEP:Pyr PTS (periplasm), encoded by MNFGAFFD_00534 and MNFGAFFD_00532 and MNFGAFFD_03273 and MNFGAFFD_03274 and MNFGAFFD_00533.
- Maltotriose [extracellular space] -> Maltotriose [periplasm]. Maltotriose transport via diffusion (extracellular to periplasm) irreversible, encoded by MNFGAFFD_00369.
- ATP(4-) [cytosol] + H2O [cytosol] + Maltotriose [periplasm] -> ADP(3-) [cytosol] + hydron [cytosol] + Maltotriose [cytosol] + phosphate [cytosol]. Maltotriose transport via ABC system (periplasm), encoded by MNFGAFFD_00367 and MNFGAFFD_00368 and MNFGAFFD_00366 and MNFGAFFD_00365.
- Maltotetraose [extracellular space] -> Maltotetraose [periplasm]. MaltotetraoseMaltotriose transport via diffusion (extracellular to periplasm) irreversible, encoded by MNFGAFFD_00369.
- ATP(4-) [cytosol] + H2O [cytosol] + Maltotetraose [periplasm] -> ADP(3-) [cytosol] + hydron [cytosol] + Maltotetraose [cytosol] + phosphate [cytosol]. Maltotetraose transport via ABC system (periplasm), encoded by MNFGAFFD_00366 and MNFGAFFD_00365 and MNFGAFFD_00367 and MNFGAFFD_00368.
- Maltopentaose [extracellular space] -> Maltopentaose [periplasm]. MaltopentaoseMaltotriose transport via diffusion (extracellular to periplasm) irreversible, encoded by MNFGAFFD_00369.
- ATP(4-) [cytosol] + H2O [cytosol] + Maltopentaose [periplasm] -> ADP(3-) [cytosol] + hydron [cytosol] + Maltopentaose [cytosol] + phosphate [cytosol]. Maltopentaose transport via ABC system (periplasm), encoded by MNFGAFFD_00368 and MNFGAFFD_00365 and MNFGAFFD_00366 and MNFGAFFD_00367.
- Thiosulfate [extracellular space] <-> Thiosulfate [periplasm]. Thiosulfate transport via diffusion (extracellular to periplasm), encoded by MNFGAFFD_01000 or MNFGAFFD_01666 or MNFGAFFD_02149 or MNFGAFFD_03051.
- ATP(4-) [cytosol] + H2O [cytosol] + Thiosulfate [periplasm] -> ADP(3-) [cytosol] + hydron [cytosol] + phosphate [cytosol] + Thiosulfate [cytosol]. Thiosulfate transport via ABC system (periplasm), encoded by (MNFGAFFD_03280 and MNFGAFFD_03279 and MNFGAFFD_03281 and MNFGAFFD_00243) or (MNFGAFFD_03279 and MNFGAFFD_03282 and MNFGAFFD_03281 and MNFGAFFD_03280).
- ATP(4-) [cytosol] + H2O [cytosol] + Cold adapted KDO(2)-lipid (A) [cytosol] -> ADP(3-) [cytosol] + hydron [cytosol] + Cold adapted KDO(2)-lipid (A) [periplasm] + phosphate [cytosol]. Lipid (cold) A transport via ABC system (periplasm), encoded by MNFGAFFD_01651.
- ATP(4-) [cytosol] + H2O [cytosol] + Cold adapted KDO(2)-lipid (A) [periplasm] -> ADP(3-) [cytosol] + hydron [cytosol] + Cold adapted KDO(2)-lipid (A) [extracellular space] + phosphate [cytosol]. Cold lipid A transport via ABC system (periplasm to extracellular), encoded by MNFGAFFD_00601 and MNFGAFFD_00600 and MNFGAFFD_04156 and MNFGAFFD_04158 and MNFGAFFD_04157 and MNFGAFFD_00801 and MNFGAFFD_01376.
- D-Methionine [extracellular space] <-> D-Methionine [periplasm]. D-methionine transport via diffusion (extracellular to periplasm), encoded by MNFGAFFD_01000 or MNFGAFFD_01666 or MNFGAFFD_02149 or MNFGAFFD_03051.
- ATP(4-) [cytosol] + H2O [cytosol] + D-Methionine [periplasm] -> ADP(3-) [cytosol] + hydron [cytosol] + D-Methionine [cytosol] + phosphate [cytosol]. D-methionine transport via ABC system (periplasm), encoded by MNFGAFFD_00949 and MNFGAFFD_00950 and MNFGAFFD_00948.
- 1,4-alpha-D-glucan [extracellular space] -> 1,4-alpha-D-glucan [periplasm]. 1,4-alpha-D-glucan transport via diffusion (extracellular to periplasm) irreversible, encoded by MNFGAFFD_00369.
- 1,4-alpha-D-glucan [periplasm] + ATP(4-) [cytosol] + H2O [cytosol] -> 1,4-alpha-D-glucan [cytosol] + ADP(3-) [cytosol] + hydron [cytosol] + phosphate [cytosol]. 1,4-alpha-D-glucan transport via ABC system (periplasm), encoded by MNFGAFFD_00365 and MNFGAFFD_00367 and MNFGAFFD_00368 and MNFGAFFD_00366.
- L-alanine-D-glutamate-meso-2,6-diaminoheptanedioate-D-alanine [extracellular space] <-> L-alanine-D-glutamate-meso-2,6-diaminoheptanedioate-D-alanine [periplasm]. LalaDgluMdapDala (pentapeptide) transport via diffusion (extracellular to periplasm), encoded by MNFGAFFD_01000 or MNFGAFFD_01666 or MNFGAFFD_02149 or MNFGAFFD_03051.
- L-alanine-D-glutamate-meso-2,6-diaminoheptanedioate-D-alanine [periplasm] + ATP(4-) [cytosol] + H2O [cytosol] -> L-alanine-D-glutamate-meso-2,6-diaminoheptanedioate-D-alanine [cytosol] + ADP(3-) [cytosol] + hydron [cytosol] + phosphate [cytosol]. Tetrapeptide (LalaDgluMdapDala) transport via ABC system (periplasm), encoded by (MNFGAFFD_01978 and MNFGAFFD_01982 and MNFGAFFD_01979 and MNFGAFFD_01980 and MNFGAFFD_01981) or (MNFGAFFD_03014 and MNFGAFFD_03017 and MNFGAFFD_03015 and MNFGAFFD_03016).
- L-alanine-D-glutamate-meso-2,6-diaminoheptanedioate [extracellular space] <-> L-alanine-D-glutamate-meso-2,6-diaminoheptanedioate [periplasm]. LalaDgluMdap (tripeptide) transport via diffusion (extracellular to periplasm), encoded by MNFGAFFD_01000 or MNFGAFFD_01666 or MNFGAFFD_02149 or MNFGAFFD_03051.
- L-alanine-D-glutamate-meso-2,6-diaminoheptanedioate [periplasm] + ATP(4-) [cytosol] + H2O [cytosol] -> L-alanine-D-glutamate-meso-2,6-diaminoheptanedioate [cytosol] + ADP(3-) [cytosol] + hydron [cytosol] + phosphate [cytosol]. Tripeptide (LalaDgluMdap) transport via ABC system (periplasm), encoded by (MNFGAFFD_01980 and MNFGAFFD_01982 and MNFGAFFD_01979 and MNFGAFFD_02132 and MNFGAFFD_01981) or (MNFGAFFD_03014 and MNFGAFFD_03017 and MNFGAFFD_03015 and MNFGAFFD_03016) or (MNFGAFFD_01980 and MNFGAFFD_01982 and MNFGAFFD_01981 and MNFGAFFD_01979 and MNFGAFFD_01978).
- N-Acetyl-D-glucosamine(anhydrous)N-Acetylmuramic acid [extracellular space] <-> N-Acetyl-D-glucosamine(anhydrous)N-Acetylmuramic acid [periplasm]. GlcNAc-anhMurNAc transport via diffusion (extracellular to periplasm), encoded by MNFGAFFD_01000 or MNFGAFFD_01666 or MNFGAFFD_02149 or MNFGAFFD_03051.
- Undecaprenyl phosphate-4-amino-4-deoxy-L-arabinose [cytosol] -> Undecaprenyl phosphate-4-amino-4-deoxy-L-arabinose [periplasm]. Transport (cytoplasm to periplasm), encoded by MNFGAFFD_03085 and MNFGAFFD_03084.
- 2-Acyl-sn-glycero-3-phosphoethanolamine (n-C12:0) [periplasm] -> 2-Acyl-sn-glycero-3-phosphoethanolamine (n-C12:0) [cytosol]. 2-Acyl-sn-glycero-3-phosphoethanolamine (n-C12:0) transporter via facilitated diffusion (periplasm), encoded by MNFGAFFD_03689.
- 2-dodecanoyl-sn-glycerol 3-phosphate [periplasm] -> 2-dodecanoyl-sn-glycerol 3-phosphate [cytosol]. 2-Acyl-sn-glycero-3-phosphatidate (n-C12:0) transporter via facilitated diffusion (periplasm), encoded by MNFGAFFD_03689.
- 2-Acyl-sn-glycero-3-phosphoglycerol (n-C18:0) [periplasm] -> 2-Acyl-sn-glycero-3-phosphoglycerol (n-C18:0) [cytosol]. 2-Acyl-sn-glycero-3-phosphoglycerol (n-C18:0) transporter via facilitated diffusion (periplasm), encoded by MNFGAFFD_03689.
- 2-Acyl-sn-glycero-3-phosphoglycerol (n-C14:1) [periplasm] -> 2-Acyl-sn-glycero-3-phosphoglycerol (n-C14:1) [cytosol]. 2-Acyl-sn-glycero-3-phosphoglycerol (n-C14:1) transporter via facilitated diffusion (periplasm), encoded by MNFGAFFD_03689.
- 2-Acyl-sn-glycero-3-phosphoglycerol (n-C16:1) [periplasm] -> 2-Acyl-sn-glycero-3-phosphoglycerol (n-C16:1) [cytosol]. 2-Acyl-sn-glycero-3-phosphoglycerol (n-C16:1) transporter via facilitated diffusion (periplasm), encoded by MNFGAFFD_03689.
- 2-Acyl-sn-glycero-3-phosphoglycerol (n-C18:1) [periplasm] -> 2-Acyl-sn-glycero-3-phosphoglycerol (n-C18:1) [cytosol]. 2-Acyl-sn-glycero-3-phosphoglycerol (n-C18:1) transporter via facilitated diffusion (periplasm), encoded by MNFGAFFD_03689.
- ATP(4-) [cytosol] + H2O [cytosol] + Phosphatidylglycerol (dihexadec-9-enoyl, n-C16:1) [cytosol] -> ADP(3-) [cytosol] + hydron [cytosol] + Phosphatidylglycerol (dihexadec-9-enoyl, n-C16:1) [periplasm] + phosphate [cytosol]. Phosphatidylglycerol transport via ABC system (n-C16:1, periplasm), encoded by MNFGAFFD_01651.
- ATP(4-) [cytosol] + H2O [cytosol] + Phosphatidylglycerophosphate (didodecanoyl, n-C12:0) [cytosol] -> ADP(3-) [cytosol] + hydron [cytosol] + Phosphatidylglycerophosphate (didodecanoyl, n-C12:0) [periplasm] + phosphate [cytosol]. Phosphatidylglycerophosphate transport via ABC system (n-C12:0, periplasm), encoded by MNFGAFFD_01651.
- ATP(4-) [cytosol] + H2O [cytosol] + Phosphatidylglycerophosphate (dihexadec-9-enoyl, n-C16:1) [cytosol] -> ADP(3-) [cytosol] + hydron [cytosol] + Phosphatidylglycerophosphate (dihexadec-9-enoyl, n-C16:1) [periplasm] + phosphate [cytosol]. Phosphatidylglycerophosphate transport via ABC system (n-C16:1, periplasm), encoded by MNFGAFFD_01651.
- ATP(4-) [cytosol] + H2O [cytosol] + Phosphatidylglycerophosphate (dioctadec-11-enoyl, n-C18:1) [cytosol] -> ADP(3-) [cytosol] + hydron [cytosol] + Phosphatidylglycerophosphate (dioctadec-11-enoyl, n-C18:1) [periplasm] + phosphate [cytosol]. Phosphatidylglycerophosphate transport via ABC system (n-C18:1, periplasm), encoded by MNFGAFFD_01651.
- ATP(4-) [cytosol] + H2O [cytosol] + 1,2-didodecanoyl-sn-glycerol 3-phosphate [cytosol] -> ADP(3-) [cytosol] + hydron [cytosol] + 1,2-didodecanoyl-sn-glycerol 3-phosphate [periplasm] + phosphate [cytosol]. Phosphatidate transport via ABC system (n-C12:0, periplasm), encoded by MNFGAFFD_01651.
- ATP(4-) [cytosol] + H2O [cytosol] + 1,2-dioctadec-11-enoyl-sn-glycerol 3-phosphate [cytosol] -> ADP(3-) [cytosol] + hydron [cytosol] + 1,2-dioctadec-11-enoyl-sn-glycerol 3-phosphate [periplasm] + phosphate [cytosol]. Phosphatidate transport via ABC system (n-C18:1, periplasm), encoded by MNFGAFFD_01651.
- 2-Acyl-sn-glycero-3-phosphoglycerol (n-C14:0) [periplasm] -> 2-Acyl-sn-glycero-3-phosphoglycerol (n-C14:0) [cytosol]. 2-Acyl-sn-glycero-3-phosphoglycerol (n-C14:0) transporter via facilitated diffusion (periplasm), encoded by MNFGAFFD_03689.
- 2-Acyl-sn-glycero-3-phosphoglycerol (n-C16:0) [periplasm] -> 2-Acyl-sn-glycero-3-phosphoglycerol (n-C16:0) [cytosol]. 2-Acyl-sn-glycero-3-phosphoglycerol (n-C16:0) transporter via facilitated diffusion (periplasm), encoded by MNFGAFFD_03689.
- ATP(4-) [cytosol] + H2O [cytosol] + Phosphatidylglycerol (dihexadecanoyl, n-C16:0) [cytosol] -> ADP(3-) [cytosol] + hydron [cytosol] + Phosphatidylglycerol (dihexadecanoyl, n-C16:0) [periplasm] + phosphate [cytosol]. Phosphatidylglycerol transport via ABC system (n-C16:0, periplasm), encoded by MNFGAFFD_01651.
- ATP(4-) [cytosol] + H2O [cytosol] + Phosphatidylglycerophosphate (ditetradecanoyl, n-C14:0) [cytosol] -> ADP(3-) [cytosol] + hydron [cytosol] + Phosphatidylglycerophosphate (ditetradecanoyl, n-C14:0) [periplasm] + phosphate [cytosol]. Phosphatidylglycerophosphate transport via ABC system (n-C14:0, periplasm), encoded by MNFGAFFD_01651.
- Maltohexaose [extracellular space] -> Maltohexaose [periplasm]. Maltohexaose transport via diffusion (extracellular to periplasm) irreversible, encoded by MNFGAFFD_00369.
- ATP(4-) [cytosol] + H2O [cytosol] + Maltohexaose [periplasm] -> ADP(3-) [cytosol] + hydron [cytosol] + Maltohexaose [cytosol] + phosphate [cytosol]. Maltohexaose transport via ABC system (periplasm), encoded by MNFGAFFD_00367 and MNFGAFFD_00365 and MNFGAFFD_00366 and MNFGAFFD_00368.
- 2,3-diaminopropionate [extracellular space] <-> 2,3-diaminopropionate [periplasm]. 2,3-diaminopropionate transport via diffusion, encoded by MNFGAFFD_01000 or MNFGAFFD_01666 or MNFGAFFD_02149 or MNFGAFFD_03051.
- 2 undecaprenyldiphospho-N-acetyl-(N-acetylglucosaminyl)muramoyl-L-alanyl-D-gamma-glutamyl-meso-2,6-diaminopimeloyl-D-alanyl-D-alanine(4-) [cytosol] -> 2 hydron [cytosol] + Two linked disacharide pentapeptide murein units (uncrosslinked, middle of chain) [periplasm] + 2 ditrans,polycis-undecaprenyl diphosphate(3-) [cytosol]. Murein polymerizing transglycosylase, encoded by (MNFGAFFD_01803 and MNFGAFFD_00833 and MNFGAFFD_04165) or (MNFGAFFD_04327 and MNFGAFFD_01803 and MNFGAFFD_00833) or (MNFGAFFD_03374 and MNFGAFFD_01803 and MNFGAFFD_00833) or (MNFGAFFD_00899 and MNFGAFFD_01803 and MNFGAFFD_00833).
- Two linked disacharide pentapeptide murein units (uncrosslinked, middle of chain) [periplasm] + undecaprenyldiphospho-N-acetyl-(N-acetylglucosaminyl)muramoyl-L-alanyl-D-gamma-glutamyl-meso-2,6-diaminopimeloyl-D-alanyl-D-alanine(4-) [cytosol] -> hydron [cytosol] + Three linked disacharide pentapeptide murein units (uncrosslinked, middle of chain) [periplasm] + ditrans,polycis-undecaprenyl diphosphate(3-) [cytosol]. Murein polymerizing transglycosylase 2 (three linked units), encoded by (MNFGAFFD_00899 and MNFGAFFD_01803 and MNFGAFFD_00833) or (MNFGAFFD_01803 and MNFGAFFD_00833 and MNFGAFFD_04165) or (MNFGAFFD_04327 and MNFGAFFD_01803 and MNFGAFFD_00833) or (MNFGAFFD_03374 and MNFGAFFD_01803 and MNFGAFFD_00833).
- D-glucopyranose [extracellular space] <-> D-glucopyranose [periplasm]. glucose transport via diffusion (extracellular to periplasm), encoded by MNFGAFFD_01000 or MNFGAFFD_01666 or MNFGAFFD_02149 or MNFGAFFD_03051.
- ATP(4-) [cytosol] + Core oligosaccharide lipid A [cytosol] + H2O [cytosol] -> ADP(3-) [cytosol] + Core oligosaccharide lipid A [periplasm] + hydron [cytosol] + phosphate [cytosol]. Core oligosaccharide lipid A transport via ABC system (periplasm), encoded by MNFGAFFD_01651.
- ATP(4-) [cytosol] + Core oligosaccharide lipid A [periplasm] + H2O [cytosol] -> ADP(3-) [cytosol] + Core oligosaccharide lipid A [extracellular space] + hydron [cytosol] + phosphate [cytosol]. Core oligosaccharide lipid A transport via ABC system (periplasm to extracellular), encoded by MNFGAFFD_01376 and MNFGAFFD_04157 and MNFGAFFD_00601 and MNFGAFFD_04158 and MNFGAFFD_04156 and MNFGAFFD_00801 and MNFGAFFD_00600.
- ATP(4-) [cytosol] + H2O [cytosol] + Phosphatidylethanolamine (ditetradec-7-enoyl, n-C14:1) [cytosol] -> ADP(3-) [cytosol] + hydron [cytosol] + Phosphatidylethanolamine (ditetradec-7-enoyl, n-C14:1) [periplasm] + phosphate [cytosol]. Phosphatidylethanolamine transport via ABC system (n-C14:1, periplasm), encoded by MNFGAFFD_01651.
- ATP(4-) [cytosol] + H2O [cytosol] + Phosphatidylethanolamine (dihexadec-9enoyl, n-C16:1) [cytosol] -> ADP(3-) [cytosol] + hydron [cytosol] + Phosphatidylethanolamine (dihexadec-9enoyl, n-C16:1) [periplasm] + phosphate [cytosol]. Phosphatidylethanolamine transport via ABC system (n-C16:1, periplasm), encoded by MNFGAFFD_01651.
- ATP(4-) [cytosol] + H2O [cytosol] + Phosphatidylglycerol (ditetradecanoyl, n-C14:0) [cytosol] -> ADP(3-) [cytosol] + hydron [cytosol] + Phosphatidylglycerol (ditetradecanoyl, n-C14:0) [periplasm] + phosphate [cytosol]. Phosphatidylglycerol transport via ABC system (n-C14:0, periplasm), encoded by MNFGAFFD_01651.
- ATP(4-) [cytosol] + H2O [cytosol] + Phosphatidylglycerol (ditetradec-7-enoyl, n-C14:1) [cytosol] -> ADP(3-) [cytosol] + hydron [cytosol] + Phosphatidylglycerol (ditetradec-7-enoyl, n-C14:1) [periplasm] + phosphate [cytosol]. Phosphatidylglycerol transport via ABC system (n-C14:1, periplasm), encoded by MNFGAFFD_01651.
- ATP(4-) [cytosol] + H2O [cytosol] + Phosphatidylglycerol (dioctadecanoyl, n-C18:0) [cytosol] -> ADP(3-) [cytosol] + hydron [cytosol] + Phosphatidylglycerol (dioctadecanoyl, n-C18:0) [periplasm] + phosphate [cytosol]. Phosphatidylglycerol transport via ABC system (n-C18:0, periplasm), encoded by MNFGAFFD_01651.
- ATP(4-) [cytosol] + H2O [cytosol] + Phosphatidylglycerol (dioctadec-11-enoyl, n-C18:1) [cytosol] -> ADP(3-) [cytosol] + hydron [cytosol] + Phosphatidylglycerol (dioctadec-11-enoyl, n-C18:1) [periplasm] + phosphate [cytosol]. Phosphatidylglycerol transport via ABC system (n-C18:1, periplasm), encoded by MNFGAFFD_01651.
- ATP(4-) [cytosol] + H2O [cytosol] + Phosphatidylglycerophosphate (ditetradec-7-enoyl, n-C14:1) [cytosol] -> ADP(3-) [cytosol] + hydron [cytosol] + Phosphatidylglycerophosphate (ditetradec-7-enoyl, n-C14:1) [periplasm] + phosphate [cytosol]. Phosphatidylglycerophosphate transport via ABC system (n-C14:1, periplasm), encoded by MNFGAFFD_01651.
- ATP(4-) [cytosol] + H2O [cytosol] + Phosphatidylglycerophosphate (dihexadecanoyl, n-C16:0) [cytosol] -> ADP(3-) [cytosol] + hydron [cytosol] + Phosphatidylglycerophosphate (dihexadecanoyl, n-C16:0) [periplasm] + phosphate [cytosol]. Phosphatidylglycerophosphate transport via ABC system (n-C16:0, periplasm), encoded by MNFGAFFD_01651.
- ATP(4-) [cytosol] + H2O [cytosol] + Phosphatidylglycerophosphate (dioctadecanoyl, n-C18:0) [cytosol] -> ADP(3-) [cytosol] + hydron [cytosol] + Phosphatidylglycerophosphate (dioctadecanoyl, n-C18:0) [periplasm] + phosphate [cytosol]. Phosphatidylglycerophosphate transport via ABC system (n-C18:0, periplasm), encoded by MNFGAFFD_01651.
- ATP(4-) [cytosol] + H2O [cytosol] + Phosphatidylglycerol (didodecanoyl, n-C12:0) [cytosol] -> ADP(3-) [cytosol] + hydron [cytosol] + Phosphatidylglycerol (didodecanoyl, n-C12:0) [periplasm] + phosphate [cytosol]. Phosphatidylglycerol transport via ABC system (n-C12:0, periplasm), encoded by MNFGAFFD_01651.
- ATP(4-) [cytosol] + H2O [cytosol] + Phosphatidylethanolamine (ditetradecanoyl, n-C14:0) [cytosol] -> ADP(3-) [cytosol] + hydron [cytosol] + Phosphatidylethanolamine (ditetradecanoyl, n-C14:0) [periplasm] + phosphate [cytosol]. Phosphatidylethanolamine transport via ABC system (n-C14:0, periplasm), encoded by MNFGAFFD_01651.
- 2-Acyl-sn-glycero-3-phosphoethanolamine (n-C14:1) [periplasm] -> 2-Acyl-sn-glycero-3-phosphoethanolamine (n-C14:1) [cytosol]. 2-Acyl-sn-glycero-3-phosphoethanolamine (n-C14:1) transporter via facilitated diffusion (periplasm), encoded by MNFGAFFD_03689.
- 2-Acyl-sn-glycero-3-phosphoethanolamine (n-C16:1) [periplasm] -> 2-Acyl-sn-glycero-3-phosphoethanolamine (n-C16:1) [cytosol]. 2-Acyl-sn-glycero-3-phosphoethanolamine (n-C16:1) transporter via facilitated diffusion (periplasm), encoded by MNFGAFFD_03689.
- 2-hexadec-9-enoyl-sn-glycerol 3-phosphate [periplasm] -> 2-hexadec-9-enoyl-sn-glycerol 3-phosphate [cytosol]. 2-Acyl-sn-glycero-3-phosphatidate (n-C16:1) transporter via facilitated diffusion (periplasm), encoded by MNFGAFFD_03689.
- 2-octadec-11-enoyl-sn-glycerol 3-phosphate [periplasm] -> 2-octadec-11-enoyl-sn-glycerol 3-phosphate [cytosol]. 2-Acyl-sn-glycero-3-phosphatidate (n-C18:1) transporter via facilitated diffusion (periplasm), encoded by MNFGAFFD_03689.
- 2-Acyl-sn-glycero-3-phosphoglycerol (n-C12:0) [periplasm] -> 2-Acyl-sn-glycero-3-phosphoglycerol (n-C12:0) [cytosol]. 2-Acyl-sn-glycero-3-phosphoglycerol (n-C12:0) transporter via facilitated diffusion (periplasm), encoded by MNFGAFFD_03689.
- ATP(4-) [cytosol] + H2O [cytosol] + 1,2-ditetradec-7-enoyl-sn-glycerol 3-phosphate [cytosol] -> ADP(3-) [cytosol] + hydron [cytosol] + 1,2-ditetradec-7-enoyl-sn-glycerol 3-phosphate [periplasm] + phosphate [cytosol]. Phosphatidate transport via ABC system (n-C14:1, periplasm), encoded by MNFGAFFD_01651.
- ATP(4-) [cytosol] + H2O [cytosol] + 1,2-dihexadec-9-enoyl-sn-glycerol 3-phosphate [cytosol] -> ADP(3-) [cytosol] + hydron [cytosol] + 1,2-dihexadec-9-enoyl-sn-glycerol 3-phosphate [periplasm] + phosphate [cytosol]. Phosphatidate transport via ABC system (n-C16:1, periplasm), encoded by MNFGAFFD_01651.
- ATP(4-) [cytosol] + H2O [cytosol] + 1,2-dioctadecanoyl-sn-glycerol 3-phosphate [cytosol] -> ADP(3-) [cytosol] + hydron [cytosol] + 1,2-dioctadecanoyl-sn-glycerol 3-phosphate [periplasm] + phosphate [cytosol]. Phosphatidate transport via ABC system (n-C18:0, periplasm), encoded by MNFGAFFD_01651.
- ATP(4-) [cytosol] + H2O [cytosol] + Phosphatidylethanolamine (didodecanoyl, n-C12:0) [cytosol] -> ADP(3-) [cytosol] + hydron [cytosol] + Phosphatidylethanolamine (didodecanoyl, n-C12:0) [periplasm] + phosphate [cytosol]. Phosphatidylethanolamine transport via ABC system (n-C12:0, periplasm), encoded by MNFGAFFD_01651.
- Periplasmic protein disulfide isomerase I (reduced) [periplasm] + ubiquinone-8 [cytosol] -> Periplasmic protein disulfide isomerase I (oxidized) [periplasm] + ubiquinol-8 [cytosol]. DsbA protein reoxidation reaction (aerobic), encoded by MNFGAFFD_01916 and MNFGAFFD_00181.
- Protein disulfide isomerase II (oxidized) [periplasm] + Fused thiol:disulfide interchange protein (reduced) [cytosol] -> Protein disulfide isomerase II (reduced) [periplasm] + Fused thiol:disulfide interchange protein (oxidized) [cytosol]. Thiol:disulfide reductase (DsbC), encoded by MNFGAFFD_03758 and MNFGAFFD_00474.
- 2-Acyl-sn-glycero-3-phosphoethanolamine (n-C18:1) [periplasm] -> 2-Acyl-sn-glycero-3-phosphoethanolamine (n-C18:1) [cytosol]. 2-Acyl-sn-glycero-3-phosphoethanolamine (n-C18:1) transporter via facilitated diffusion (periplasm), encoded by MNFGAFFD_03689.
- 2-tetradecanoyl-sn-glycerol 3-phosphate [periplasm] -> 2-tetradecanoyl-sn-glycerol 3-phosphate [cytosol]. 2-Acyl-sn-glycero-3-phosphatidate (n-C14:0) transporter via facilitated diffusion (periplasm), encoded by MNFGAFFD_03689.
- 2-hexadecanoyl-sn-glycerol 3-phosphate [periplasm] -> 2-hexadecanoyl-sn-glycerol 3-phosphate [cytosol]. 2-Acyl-sn-glycero-3-phosphatidate (n-C16:0) transporter via facilitated diffusion (periplasm), encoded by MNFGAFFD_03689.
- 2-octadecanoyl-sn-glycerol 3-phosphate [periplasm] -> 2-octadecanoyl-sn-glycerol 3-phosphate [cytosol]. 2-Acyl-sn-glycero-3-phosphatidate (n-C18:0) transporter via facilitated diffusion (periplasm), encoded by MNFGAFFD_03689.
- 2-tetradec-7-enoyl-sn-glycerol 3-phosphate [periplasm] -> 2-tetradec-7-enoyl-sn-glycerol 3-phosphate [cytosol]. 2-Acyl-sn-glycero-3-phosphatidate (n-C14:1) transporter via facilitated diffusion (periplasm), encoded by MNFGAFFD_03689.
- ATP(4-) [cytosol] + H2O [cytosol] + Phosphatidylethanolamine (dioctadec-11-enoyl, n-C18:1) [cytosol] -> ADP(3-) [cytosol] + hydron [cytosol] + Phosphatidylethanolamine (dioctadec-11-enoyl, n-C18:1) [periplasm] + phosphate [cytosol]. Phosphatidylethanolamine transport via ABC system (n-C18:1, periplasm), encoded by MNFGAFFD_01651.
- Fused thiol:disulfide interchange protein (reduced) [cytosol] + Periplasmic disulfide isomerase/thiol-disulphide oxidase (oxidized) [periplasm] -> Fused thiol:disulfide interchange protein (oxidized) [cytosol] + Periplasmic disulfide isomerase/thiol-disulphide oxidase (reduced) [periplasm]. Thiol:disulfide reductase (DsbG), encoded by MNFGAFFD_01340 and MNFGAFFD_00474.
- 4-Amino-4-deoxy-L-arabinose modified core oligosaccharide lipid A [periplasm] + ATP(4-) [cytosol] + H2O [cytosol] -> 4-Amino-4-deoxy-L-arabinose modified core oligosaccharide lipid A [extracellular space] + ADP(3-) [cytosol] + hydron [cytosol] + phosphate [cytosol]. Arabinose modified core oligosaccharide lipid A transport via ABC system (periplasm to extracellular), encoded by MNFGAFFD_00601 and MNFGAFFD_00600 and MNFGAFFD_04156 and MNFGAFFD_04158 and MNFGAFFD_04157 and MNFGAFFD_00801 and MNFGAFFD_01376.
- ATP(4-) [cytosol] + (enterobacterial common antigen)x4 core oligosaccharide lipid A [periplasm] + H2O [cytosol] -> ADP(3-) [cytosol] + (enterobacterial common antigen)x4 core oligosaccharide lipid A [extracellular space] + hydron [cytosol] + phosphate [cytosol]. Enterobacterial common antigen (x4) core oligosaccharide lipid A transport via ABC system (periplasm to extracellular), encoded by MNFGAFFD_00601 and MNFGAFFD_00600 and MNFGAFFD_04156 and MNFGAFFD_04158 and MNFGAFFD_04157 and MNFGAFFD_00801 and MNFGAFFD_01376.
- ATP(4-) [cytosol] + Core oligosaccharide lipid A diphosphate [periplasm] + H2O [cytosol] -> ADP(3-) [cytosol] + Core oligosaccharide lipid A diphosphate [extracellular space] + hydron [cytosol] + phosphate [cytosol]. Core oligosaccharide lipid A diphosphate transport via ABC system (periplasm to extracellular), encoded by MNFGAFFD_00601 and MNFGAFFD_00600 and MNFGAFFD_04156 and MNFGAFFD_04158 and MNFGAFFD_04157 and MNFGAFFD_00801 and MNFGAFFD_01376.
- ATP(4-) [cytosol] + 2-3-dihydroxybenzoylserine trimer-Fe-III [periplasm] + H2O [cytosol] -> ADP(3-) [cytosol] + 2-3-dihydroxybenzoylserine trimer-Fe-III [cytosol] + hydron [cytosol] + phosphate [cytosol]. 23dhbsz3 Fe III transport via ABC system periplasm, encoded by MNFGAFFD_01323 and MNFGAFFD_01324 and MNFGAFFD_01325 and MNFGAFFD_01327.
- FAD [cytosol] -> FAD [periplasm]. FAD transporter, periplasm, encoded by MNFGAFFD_02737.
- Poly-?-1,6-N-acetyl-D-glucosamine [cytosol] -> Poly-?-1,6-N-acetyl-D-glucosamine [periplasm]. Transport of poly-?-1,6-N-acetyl-D-glucosamine (poly-?-1,6-N-acetyl-D-glucosamine synthase), encoded by MNFGAFFD_01758 and MNFGAFFD_01759.
- FAD [periplasm] <-> FAD [extracellular space]. FAD transport, outer membrane, encoded by MNFGAFFD_01000 or MNFGAFFD_03051 or MNFGAFFD_02149 or MNFGAFFD_01666.
- 1-O-methyl-Beta-D-glucuronate [extracellular space] <-> 1-O-methyl-Beta-D-glucuronate [periplasm]. 1-O-methyl-Beta-D-glucuronate via diffusion (extracellular), encoded by MNFGAFFD_02149 or MNFGAFFD_01000 or MNFGAFFD_03051 or MNFGAFFD_01666.
- FMN [cytosol] -> FMN [periplasm]. FMN transporter, periplasm, encoded by MNFGAFFD_02737.
- FMN [periplasm] <-> FMN [extracellular space]. FMN transport, outer membrane, encoded by MNFGAFFD_01666 or MNFGAFFD_01000 or MNFGAFFD_03051 or MNFGAFFD_02149.
- manganese(2+) [cytosol] -> manganese(2+) [periplasm]. manganese transport in via permease (no H+), encoded by MNFGAFFD_02568.
- ATP(4-) [cytosol] + H2O [cytosol] + (O16 antigen)x4 core oligosaccharide lipid A [periplasm] -> ADP(3-) [cytosol] + hydron [cytosol] + (O16 antigen)x4 core oligosaccharide lipid A [extracellular space] + phosphate [cytosol]. O16 antigen (x4) core oligosaccharide lipid A transport via ABC system (periplasm to extracellular), encoded by MNFGAFFD_00601 and MNFGAFFD_00600 and MNFGAFFD_04156 and MNFGAFFD_04158 and MNFGAFFD_04157 and MNFGAFFD_00801 and MNFGAFFD_01376.
- ATP(4-) [cytosol] + Phosphoethanolamine KDO(2)-lipid (A) [periplasm] + H2O [cytosol] -> ADP(3-) [cytosol] + Phosphoethanolamine KDO(2)-lipid (A) [extracellular space] + hydron [cytosol] + phosphate [cytosol]. Phosphoethanolamine lipid A transport via ABC system (periplasm to extracellular), encoded by MNFGAFFD_00601 and MNFGAFFD_00600 and MNFGAFFD_04156 and MNFGAFFD_04158 and MNFGAFFD_04157 and MNFGAFFD_00801 and MNFGAFFD_01376.
- O16 antigen undecaprenyl diphosphate [cytosol] -> O16 antigen undecaprenyl diphosphate [periplasm]. O16 antigen (flippase, cytoplasm to periplasm), encoded by GAP.
- 1' Phosphoethanolamin lipidIVa [periplasm] -> Periplasmic lipid A binding protein [periplasm] + 1' Phosphoethanolamin lipidIVa [extracellular space]. Phosphoethanolamine lipid IVa transport via vector periplasm to extracellular, encoded by MNFGAFFD_02180.

Genes: MNFGAFFD_01000, MNFGAFFD_01666, MNFGAFFD_02149, MNFGAFFD_03051, MNFGAFFD_03280, MNFGAFFD_03279, MNFGAFFD_03281, MNFGAFFD_00243, MNFGAFFD_03282, MNFGAFFD_03040, MNFGAFFD_03037, MNFGAFFD_03039, MNFGAFFD_03041, MNFGAFFD_03038, MNFGAFFD_02238, MNFGAFFD_02239, MNFGAFFD_02237, MNFGAFFD_02236, MNFGAFFD_01961, MNFGAFFD_01964, MNFGAFFD_01963, MNFGAFFD_01962, MNFGAFFD_03263, MNFGAFFD_00902, MNFGAFFD_00903, MNFGAFFD_00901, MNFGAFFD_01324, MNFGAFFD_01327, MNFGAFFD_01325, MNFGAFFD_01323, MNFGAFFD_00534, MNFGAFFD_00532, MNFGAFFD_03273, MNFGAFFD_03274, MNFGAFFD_00533, MNFGAFFD_00626, MNFGAFFD_00627, MNFGAFFD_00628, MNFGAFFD_00629, MNFGAFFD_01835, MNFGAFFD_01987, MNFGAFFD_03964, MNFGAFFD_03965, MNFGAFFD_00630, MNFGAFFD_01318, MNFGAFFD_00369, MNFGAFFD_01651, MNFGAFFD_00405, MNFGAFFD_00406, MNFGAFFD_00407, MNFGAFFD_00408, MNFGAFFD_01980, MNFGAFFD_01982, MNFGAFFD_01979, MNFGAFFD_02132, MNFGAFFD_01981, MNFGAFFD_03014, MNFGAFFD_03017, MNFGAFFD_03015, MNFGAFFD_03016, MNFGAFFD_01978, MNFGAFFD_01152, MNFGAFFD_00367, MNFGAFFD_00365, MNFGAFFD_00366, MNFGAFFD_00368, MNFGAFFD_00949, MNFGAFFD_00950, MNFGAFFD_00948, MNFGAFFD_00900, MNFGAFFD_03275, MNFGAFFD_03286, MNFGAFFD_03085, MNFGAFFD_03084, MNFGAFFD_03689, MNFGAFFD_01540, MNFGAFFD_02991, MNFGAFFD_01803, MNFGAFFD_00833, MNFGAFFD_04165, MNFGAFFD_04327, MNFGAFFD_03374, MNFGAFFD_00899, MNFGAFFD_01916, MNFGAFFD_00181, MNFGAFFD_03758, MNFGAFFD_00474, MNFGAFFD_01340, MNFGAFFD_00601, MNFGAFFD_00600, MNFGAFFD_04156, MNFGAFFD_04158, MNFGAFFD_04157, MNFGAFFD_00801, MNFGAFFD_01376, MNFGAFFD_01181, MNFGAFFD_03990, MNFGAFFD_01180, MNFGAFFD_03318, MNFGAFFD_02737, MNFGAFFD_01758, MNFGAFFD_01759, MNFGAFFD_04118, MNFGAFFD_02359, MNFGAFFD_02568, GAP, MNFGAFFD_02180